Tryptophan metabolism in an organism or community that the file does not name
Subsystem of Model Exported from COBRA Toolbox (ashi198/FBA_analysis), a genome-scale metabolic model of an organism or community that the file does not name. It holds 10 reactions and 11 genes.

reaction | equation | compartment | EC | gene rule | PMID
Acetyl Coenzyme A C-Acetyltransferase | 2 Acetyl-CoA <=> Acetoacetyl-CoA + CoA | cytoplasm | 2.3.1.9 | 1A01.fsa_assembly.RAST.CDS.4786 or 1A01.fsa_assembly.RAST.CDS.2569 or 1A01.fsa_assembly.RAST.CDS.3678 or 1A01.fsa_assembly.RAST.CDS.2569 | -
anthranilate synthase | chorismate + L-glutamine => anthranilate + L-glutamate + H+ + Pyruvate | cytoplasm | 4.1.3.27 | 1A01.fsa_assembly.RAST.CDS.1993 and 1A01.fsa_assembly.RAST.CDS.1994 | -
anthranilate phosphoribosyltransferase | anthranilate + 5-Phospho-alpha-D-ribose 1-diphosphate => Diphosphate + N-(5-Phospho-D-ribosyl)anthranilate | cytoplasm | 2.4.2.18 | 1A01.fsa_assembly.RAST.CDS.1992 | -
phosphoribosylanthranilate isomerase | N-(5-Phospho-D-ribosyl)anthranilate <=> 1-(2-Carboxyphenylamino)-1-deoxy-D-ribulose 5-phosphate | cytoplasm | 5.3.1.24 | 1A01.fsa_assembly.RAST.CDS.1991 | -
indole-3-glycerol-phosphate synthase | 1-(2-Carboxyphenylamino)-1-deoxy-D-ribulose 5-phosphate + H+ => C-(3-Indolyl)-glycerol 3-phosphate + CO2 + H2O | cytoplasm | 4.1.1.48 | 1A01.fsa_assembly.RAST.CDS.1991 | -
tryptophan synthase (indoleglycerol phosphate) | C-(3-Indolyl)-glycerol 3-phosphate + L-serine => Glyceraldehyde 3-phosphate + H2O + L-tryptophan | cytoplasm | 4.2.1.20 | 1A01.fsa_assembly.RAST.CDS.1990 and 1A01.fsa_assembly.RAST.CDS.1989 | -
(1S,2R)-1-C-(indol-3-yl)glycerol 3-phosphate | C-(3-Indolyl)-glycerol 3-phosphate <=> Glyceraldehyde 3-phosphate + Indole | cytoplasm | - | 1A01.fsa_assembly.RAST.CDS.1989 and 1A01.fsa_assembly.RAST.CDS.1990 | -
tryptophan synthase (indole) | Indole + L-serine => H2O + L-tryptophan | cytoplasm | 4.2.1.122, 4.2.1.20 | 1A01.fsa_assembly.RAST.CDS.1989 and 1A01.fsa_assembly.RAST.CDS.1990 | -
Tryptophanase (L-tryptophan) irreversible | H2O + L-tryptophan => Indole + Ammonium + Pyruvate | cytoplasm | - | 1A01.fsa_assembly.RAST.CDS.2149 or 1A01.fsa_assembly.RAST.CDS.5134 | -
anthranilate synthase 2 | chorismate + Ammonium => anthranilate + H2O + H+ + Pyruvate | cytoplasm | 4.1.3.27 | 1A01.fsa_assembly.RAST.CDS.1993 and 1A01.fsa_assembly.RAST.CDS.1994 | -

Genes: 1A01.fsa_assembly.RAST.CDS.4786, 1A01.fsa_assembly.RAST.CDS.2569, 1A01.fsa_assembly.RAST.CDS.3678, 1A01.fsa_assembly.RAST.CDS.1992, 1A01.fsa_assembly.RAST.CDS.1993, 1A01.fsa_assembly.RAST.CDS.1994, 1A01.fsa_assembly.RAST.CDS.1991, 1A01.fsa_assembly.RAST.CDS.2149, 1A01.fsa_assembly.RAST.CDS.5134, 1A01.fsa_assembly.RAST.CDS.1990, 1A01.fsa_assembly.RAST.CDS.1989